Path2Models BMID000000141445: Ubiquinone and other terpenoid-quinone biosynthesis
Organism: Rhodobacter sphaeroides (strain ATCC 17029 / ATH 2.4.9)
24 reactions and 21 genes.
The model assigns no subsystems; reactions are grouped by the KEGG pathway of their KEGG reaction, so a group may be only a fragment of its pathway. Arrows are two-way because the pipeline did not curate directions.

1. S-adenosyl-L-methionine:3-(all-trans-octaprenyl)benzene-1,2-diol 2-O-methyltransferase (MNXR3953_i), EC 2.1.1.222, 2.1.1.64
   H(+) + 2-methoxy-6-(all-trans-octaprenyl)phenol + S-adenosyl-L-homocysteine <=> S-adenosyl-L-methionine + 3-(all-trans-octaprenyl)benzene-1,2-diol  (intracellular)
   Genes: Rsph17029_2837 or MetaCyc_GHC8_3908_MONOMER

2. R04987 (MNXR15867_i), EC 1.14.13.-
   3-(all-trans-octaprenyl)benzene-1,2-diol + H2O + NADP(+) <=> H(+) + 2-octaprenylphenol + dioxygen + NADPH  (intracellular)
   Genes: Rsph17029_0006 or MetaCyc_GHC8_6_MONOMER

3. 3-octaprenyl-4-hydroxybenzoate carboxy-lyase (MNXR3978_i), EC 4.1.1.-
   H(+) + 4-hydroxy-3-octaprenylbenzoate <=> CO(2) + 2-octaprenylphenol  (intracellular)
   Genes: Rsph17029_2119 or Rsph17029_2120 or MetaCyc_GHC8_2153_MONOMER

4. 4-hydroxy-3-polyprenylbenzoate carboxy-lyase (MNXR59754_i), EC 4.1.1.-
   H(+) + 4-Hydroxy-3-polyprenylbenzoate <=> CO(2) + 2-Polyprenylphenol  (intracellular)
   Genes: Rsph17029_2119 or Rsph17029_2120

5. 2-polyprenylphenol,NADPH:oxygen oxidoreductase (6-hydroxylating) (MNXR18370_i)
   H2O + NADP(+) + 2-Polyprenyl-6-hydroxyphenol <=> H(+) + dioxygen + 2-Polyprenylphenol + NADPH  (intracellular)
   Genes: Rsph17029_0006

6. R08773 (MNXR18374_i), EC 1.14.13.-
   H2O + 2-Polyprenyl-6-methoxy-1,4-benzoquinone <=> dioxygen + 2-Polyprenyl-6-methoxyphenol  (intracellular)
   Genes: Rsph17029_0142 or Rsph17029_0518

7. S-adenosyl-L-methionine:3-polyprenylcatechol 1-O-methyltransferase (MNXR18371_i), EC 2.1.1.222
   H(+) + S-adenosyl-L-homocysteine + 2-Polyprenyl-6-methoxyphenol <=> S-adenosyl-L-methionine + 2-Polyprenyl-6-hydroxyphenol  (intracellular)
   Genes: Rsph17029_2837

8. R08781 (MNXR60921_i), EC 2.1.1.114, 2.1.1.64
   S-adenosyl-L-homocysteine + Ubiquinone <=> S-adenosyl-L-methionine + 2-Polyprenyl-3-methyl-5-hydroxy-6-methoxy-1,4-benzoquinone  (intracellular)
   Genes: Rsph17029_2837

9. R05614 (MNXR59897_i), EC 2.1.1.64
   H(+) + S-adenosyl-L-homocysteine + Ubiquinone-8 <=> S-adenosyl-L-methionine + 5-hydroxy-6-methoxy-3-methyl-2-octaprenyl-1,4-benzoquinone  (intracellular)
   Genes: Rsph17029_2837

10. R06859 (MNXR60302_i), EC 2.1.1.163
   H(+) + Phylloquinone + S-adenosyl-L-homocysteine <=> S-adenosyl-L-methionine + demethylphylloquinone  (intracellular)
   Genes: Rsph17029_0007

11. S-adenosyl-L-methione:demethylmenaquinone methyltransferase (MNXR59755_i), EC 2.1.1.163
   H(+) + S-adenosyl-L-homocysteine + Menaquinone <=> S-adenosyl-L-methionine + 2-Demethylmenaquinone  (intracellular)
   Genes: Rsph17029_0007

12. R08774 (MNXR60917_i), EC 2.1.1.201
   S-adenosyl-L-homocysteine + 2-Polyprenyl-3-methyl-6-methoxy-1,4-benzoquinone <=> S-adenosyl-L-methionine + 2-Polyprenyl-6-methoxy-1,4-benzoquinone  (intracellular)
   Genes: Rsph17029_0007

13. methyltransferase (MNXR56039_i), EC 2.1.1.163, 2.1.1.201
   H(+) + S-adenosyl-L-homocysteine + 2-Octaprenyl-3-methyl-6-methoxy-1,4-benzoquinone <=> S-adenosyl-L-methionine + 6-methoxy-2-octaprenyl-1,4-benzoquinone  (intracellular)
   Genes: Rsph17029_0007

14. R04989 (MNXR36135_i), EC 1.14.13.-
   2-methoxy-6-(all-trans-octaprenyl)phenol + dioxygen + NADPH <=> 6-methoxy-2-octaprenyl-1,4-benzoquinone + H2O + NADP(+)  (intracellular)
   Genes: Rsph17029_0142 or Rsph17029_0518

15. 4-Hydroxyphenylpyruvate:oxygen oxidoreductase (hydroxylating,decarboxylating) (MNXR120_i), EC 1.13.11.27
   CO(2) + homogentisate <=> 3-(4-hydroxyphenyl)pyruvate + dioxygen  (intracellular)

16. L-tyrosine:2-oxoglutarate aminotransferase (MNXR32524_i), EC 2.6.1.1, 2.6.1.5, 2.6.1.57, 2.6.1.9
   2-oxoglutarate + L-tyrosine zwitterion <=> 3-(4-hydroxyphenyl)pyruvate + L-glutamate  (intracellular)
   Genes: Rsph17029_2422 or Rsph17029_3084 or Rsph17029_0694 or Rsph17029_0959 or Rsph17029_2545 or MetaCyc_GHC8_2585_MONOMER

17. NADH:menaquinone oxidoreductase (MNXR59431_i), EC 1.6.5.2
   H(+) + NADH(2-) + Menaquinone <=> NAD(+) + Menaquinol  (intracellular)
   Genes: Rsph17029_3569 or Rsph17029_3750

18. NADH:phylloquinone oxidoreductase (MNXR56398_i), EC 1.6.5.2
   H(+) + NADH(2-) + Phylloquinone <=> phyllohydroquinone + NAD(+)  (intracellular)
   Genes: Rsph17029_3569 or Rsph17029_3750

19. 4-Hydroxybenzoyl-CoA hydrolase (MNXR232_i), EC 3.1.2.23
   H2O + 4-hydroxybenzoyl-CoA(4-) <=> H(+) + CoA + 4-hydroxybenzoate  (intracellular)
   Genes: MetaCyc_GHC8_2363_MONOMER

20. Polyisopentenylpyrolinate:4-hydroxybenzoate nonaprenyltransferase (MNXR59756_i), EC 2.5.1.-, 2.5.1.39
   H(+) + diphosphate(3-) + 4-Hydroxy-3-polyprenylbenzoate <=> 4-hydroxybenzoate + all-trans-Polyprenyl diphosphate  (intracellular)
   Genes: Rsph17029_2668

21. all-trans-octaprenyl-diphosphate:4-hydroxybenzoate 3-octaprenyltransferase (MNXR55621_i), EC 2.5.1.-, 2.5.1.39
   4-hydroxybenzoate + all-trans-Octaprenyl diphosphate <=> diphosphate(3-) + 4-hydroxy-3-octaprenylbenzoate  (intracellular)
   Genes: Rsph17029_2668

22. 4-Coumarate:CoA ligase (AMP-forming) (MNXR227_i), EC 6.2.1.12
   diphosphate(3-) + AMP + 4-coumaroyl-CoA <=> CoA + ATP + trans-4-coumarate  (intracellular)
   Genes: MetaCyc_GHC8_3732_MONOMER

23. R05616 (MNXR59898_i), EC 2.5.1.-, 2.5.1.39
   all-trans-Hexaprenyl diphosphate + 4-hydroxybenzoate <=> diphosphate(3-) + 3-hexaprenyl-4-hydroxybenzoate  (intracellular)

24. solanesyl-diphosphate:4-hydroxybenzoate nonaprenyltransferase (MNXR58354_i), EC 2.5.1.39
   H(+) + diphosphate(3-) + nonaprenyl-4-hydroxybenzoate <=> 4-hydroxybenzoate + Solanesyl diphosphate  (intracellular)

Genes: Rsph17029_2837, MetaCyc_GHC8_3908_MONOMER, Rsph17029_0006, MetaCyc_GHC8_6_MONOMER, Rsph17029_2119, Rsph17029_2120, MetaCyc_GHC8_2153_MONOMER, Rsph17029_2668, Rsph17029_0007, Rsph17029_0142, Rsph17029_0518, Rsph17029_3569, Rsph17029_3750, Rsph17029_2422, Rsph17029_3084, Rsph17029_0694, Rsph17029_0959, Rsph17029_2545, MetaCyc_GHC8_2585_MONOMER, MetaCyc_GHC8_3732_MONOMER, MetaCyc_GHC8_2363_MONOMER